Thalassiosira pseudonana CCMP 1335, acclimated to 200 umol photons m-2 s-1 (jzavorskas/GCB_Diatom): Fatty acid biosynthesis (part 4 of 6)
Organism: Thalassiosira pseudonana
710 reactions and 28 genes.

reaction | equation | compartment | EC | gene rule | PMID
Phospholipase A2 (18:2(9Z,12Z)/18:1(9Z)) (phosphatidylethanolamine) | H2O + Phosphatidylethanolamine(18:2(9Z,12Z)/18:1(9Z)) => H+ + (9Z)-octadecenoic acid (C18:1) + 1-18:2(9Z,12Z)-2-lysophosphatidylethanolamine | cytosol | 3.1.1.4 | G_Thaps3a_4497 or G_Thaps3a_9458 or G_Thaps3a_21660 | -
Phospholipase A2 (18:2(9Z,12Z)/18:2(9Z,12Z)) (phosphatidylethanolamine) | H2O + Phosphatidylethanolamine(18:2(9Z,12Z)/18:2(9Z,12Z)) => H+ + (9Z,12Z)-octadecadienoate + 1-18:2(9Z,12Z)-2-lysophosphatidylethanolamine | cytosol | 3.1.1.4 | G_Thaps3a_4497 or G_Thaps3a_9458 or G_Thaps3a_21660 | -
Phospholipase A2 (18:1(9Z)/18:2(9Z,12Z)) (phosphatidylethanolamine) | H2O + Phosphatidylethanolamine(18:1(9Z)/18:2(9Z,12Z)) => H+ + (9Z,12Z)-octadecadienoate + 1-18:1(9Z)-2-lysophosphatidylethanolamine | cytosol | 3.1.1.4 | G_Thaps3a_4497 or G_Thaps3a_9458 or G_Thaps3a_21660 | -
Phospholipase A2 (18:2(9Z,12Z)/20:5(5Z,8Z,11Z,14Z,17Z)) (phosphatidylethanolamine) | H2O + Phosphatidylethanolamine(18:2(9Z,12Z)/20:5(5Z,8Z,11Z,14Z,17Z)) => H+ + (5Z,8Z,11Z,14Z,17Z)-eicosapentaenoic acid + 1-18:2(9Z,12Z)-2-lysophosphatidylethanolamine | cytosol | 3.1.1.4 | G_Thaps3a_4497 or G_Thaps3a_9458 or G_Thaps3a_21660 | -
Phospholipase A2 (18:2(9Z,12Z)/22:6(4Z,7Z,10Z,13Z,16Z,19Z)) (phosphatidylethanolamine) | H2O + Phosphatidylethanolamine(18:2(9Z,12Z)/22:6(4Z,7Z,10Z,13Z,16Z,19Z)) => H+ + (4Z,7Z,10Z,13Z,16Z,19Z)-docosahexaenoate + 1-18:2(9Z,12Z)-2-lysophosphatidylethanolamine | cytosol | 3.1.1.4 | G_Thaps3a_4497 or G_Thaps3a_9458 or G_Thaps3a_21660 | -
Phospholipase A2 (20:5(5Z,8Z,11Z,14Z,17Z)/18:2(9Z,12Z)) (phosphatidylethanolamine) | H2O + Phosphatidylethanolamine(20:5(5Z,8Z,11Z,14Z,17Z)/18:2(9Z,12Z)) => H+ + (9Z,12Z)-octadecadienoate + 1-20:5(5Z,8Z,11Z,14Z,17Z)-2-lysophosphatidylethanolamine | cytosol | 3.1.1.4 | G_Thaps3a_4497 or G_Thaps3a_9458 or G_Thaps3a_21660 | -
Phospholipase A2 (22:6(4Z,7Z,10Z,13Z,16Z,19Z)/18:2(9Z,12Z)) (phosphatidylethanolamine) | H2O + Phosphatidylethanolamine(22:6(4Z,7Z,10Z,13Z,16Z,19Z)/18:2(9Z,12Z)) => H+ + (9Z,12Z)-octadecadienoate + 1-22:6(4Z,7Z,10Z,13Z,16Z,19Z)-2-lysophosphatidylethanolamine | cytosol | 3.1.1.4 | G_Thaps3a_4497 or G_Thaps3a_9458 or G_Thaps3a_21660 | -
Phospholipase A2 (14:0/18:3(6Z,9Z,12Z)) (phosphatidylethanolamine) | H2O + Phosphatidylethanolamine(14:0/18:3(6Z,9Z,12Z)) => H+ + (6Z,9Z,12Z)-octadecatrienoic acid + 1-14:0-2-lysophosphatidylethanolamine | cytosol | 3.1.1.4 | G_Thaps3a_4497 or G_Thaps3a_9458 or G_Thaps3a_21660 | -
Phospholipase A2 (16:0/18:3(6Z,9Z,12Z)) (phosphatidylethanolamine) | H2O + Phosphatidylethanolamine(16:0/18:3(6Z,9Z,12Z)) => H+ + (6Z,9Z,12Z)-octadecatrienoic acid + 1-16:0-2-lysophosphatidylethanolamine | cytosol | 3.1.1.4 | G_Thaps3a_4497 or G_Thaps3a_9458 or G_Thaps3a_21660 | -
Phospholipase A2 (16:1(9Z)/18:3(6Z,9Z,12Z)) (phosphatidylethanolamine) | H2O + Phosphatidylethanolamine(16:1(9Z)/18:3(6Z,9Z,12Z)) => H+ + (6Z,9Z,12Z)-octadecatrienoic acid + 1-16:1(9Z)-2-lysophosphatidylethanolamine | cytosol | 3.1.1.4 | G_Thaps3a_4497 or G_Thaps3a_9458 or G_Thaps3a_21660 | -
Phospholipase A2 (18:0/18:3(6Z,9Z,12Z)) (phosphatidylethanolamine) | H2O + Phosphatidylethanolamine(18:0/18:3(6Z,9Z,12Z)) => H+ + (6Z,9Z,12Z)-octadecatrienoic acid + 1-18:0-2-lysophosphatidylethanolamine | cytosol | 3.1.1.4 | G_Thaps3a_4497 or G_Thaps3a_9458 or G_Thaps3a_21660 | -
Phospholipase A2 (18:2(9Z,12Z)/18:3(6Z,9Z,12Z)) (phosphatidylethanolamine) | H2O + Phosphatidylethanolamine(18:2(9Z,12Z)/18:3(6Z,9Z,12Z)) => H+ + (6Z,9Z,12Z)-octadecatrienoic acid + 1-18:2(9Z,12Z)-2-lysophosphatidylethanolamine | cytosol | 3.1.1.4 | G_Thaps3a_4497 or G_Thaps3a_9458 or G_Thaps3a_21660 | -
Phospholipase A2 (18:1(9Z)/18:3(6Z,9Z,12Z)) (phosphatidylethanolamine) | H2O + Phosphatidylethanolamine(18:1(9Z)/18:3(6Z,9Z,12Z)) => H+ + (6Z,9Z,12Z)-octadecatrienoic acid + 1-18:1(9Z)-2-lysophosphatidylethanolamine | cytosol | 3.1.1.4 | G_Thaps3a_4497 or G_Thaps3a_9458 or G_Thaps3a_21660 | -
Phospholipase A2 (20:5(5Z,8Z,11Z,14Z,17Z)/18:3(6Z,9Z,12Z)) (phosphatidylethanolamine) | H2O + Phosphatidylethanolamine(20:5(5Z,8Z,11Z,14Z,17Z)/18:3(6Z,9Z,12Z)) => H+ + (6Z,9Z,12Z)-octadecatrienoic acid + 1-20:5(5Z,8Z,11Z,14Z,17Z)-2-lysophosphatidylethanolamine | cytosol | 3.1.1.4 | G_Thaps3a_4497 or G_Thaps3a_9458 or G_Thaps3a_21660 | -
Phospholipase A2 (22:6(4Z,7Z,10Z,13Z,16Z,19Z)/18:3(6Z,9Z,12Z)) (phosphatidylethanolamine) | H2O + Phosphatidylethanolamine(22:6(4Z,7Z,10Z,13Z,16Z,19Z)/18:3(6Z,9Z,12Z)) => H+ + (6Z,9Z,12Z)-octadecatrienoic acid + 1-22:6(4Z,7Z,10Z,13Z,16Z,19Z)-2-lysophosphatidylethanolamine | cytosol | 3.1.1.4 | G_Thaps3a_4497 or G_Thaps3a_9458 or G_Thaps3a_21660 | -
Phospholipase A2 (14:0/18:3(9Z,12Z,15Z)) (phosphatidylethanolamine) | H2O + Phosphatidylethanolamine(14:0/18:3(9Z,12Z,15Z)) => H+ + (9Z,12Z,15Z)-octadecatrienoic acid + 1-14:0-2-lysophosphatidylethanolamine | cytosol | 3.1.1.4 | G_Thaps3a_4497 or G_Thaps3a_9458 or G_Thaps3a_21660 | -
Phospholipase A2 (16:0/18:3(9Z,12Z,15Z)) (phosphatidylethanolamine) | H2O + Phosphatidylethanolamine(16:0/18:3(9Z,12Z,15Z)) => H+ + (9Z,12Z,15Z)-octadecatrienoic acid + 1-16:0-2-lysophosphatidylethanolamine | cytosol | 3.1.1.4 | G_Thaps3a_4497 or G_Thaps3a_9458 or G_Thaps3a_21660 | -
Phospholipase A2 (16:1(9Z)/18:3(9Z,12Z,15Z)) (phosphatidylethanolamine) | H2O + Phosphatidylethanolamine(16:1(9Z)/18:3(9Z,12Z,15Z)) => H+ + (9Z,12Z,15Z)-octadecatrienoic acid + 1-16:1(9Z)-2-lysophosphatidylethanolamine | cytosol | 3.1.1.4 | G_Thaps3a_4497 or G_Thaps3a_9458 or G_Thaps3a_21660 | -
Phospholipase A2 (18:0/18:3(9Z,12Z,15Z)) (phosphatidylethanolamine) | H2O + Phosphatidylethanolamine(18:0/18:3(9Z,12Z,15Z)) => H+ + (9Z,12Z,15Z)-octadecatrienoic acid + 1-18:0-2-lysophosphatidylethanolamine | cytosol | 3.1.1.4 | G_Thaps3a_4497 or G_Thaps3a_9458 or G_Thaps3a_21660 | -
Phospholipase A2 (18:2(9Z,12Z)/18:3(9Z,12Z,15Z)) (phosphatidylethanolamine) | H2O + Phosphatidylethanolamine(18:2(9Z,12Z)/18:3(9Z,12Z,15Z)) => H+ + (9Z,12Z,15Z)-octadecatrienoic acid + 1-18:2(9Z,12Z)-2-lysophosphatidylethanolamine | cytosol | 3.1.1.4 | G_Thaps3a_4497 or G_Thaps3a_9458 or G_Thaps3a_21660 | -
Phospholipase A2 (18:1(9Z)/18:3(9Z,12Z,15Z)) (phosphatidylethanolamine) | H2O + Phosphatidylethanolamine(18:1(9Z)/18:3(9Z,12Z,15Z)) => H+ + (9Z,12Z,15Z)-octadecatrienoic acid + 1-18:1(9Z)-2-lysophosphatidylethanolamine | cytosol | 3.1.1.4 | G_Thaps3a_4497 or G_Thaps3a_9458 or G_Thaps3a_21660 | -
Phospholipase A2 (20:5(5Z,8Z,11Z,14Z,17Z)/18:3(9Z,12Z,15Z)) (phosphatidylethanolamine) | H2O + Phosphatidylethanolamine(20:5(5Z,8Z,11Z,14Z,17Z)/18:3(9Z,12Z,15Z)) => H+ + (9Z,12Z,15Z)-octadecatrienoic acid + 1-20:5(5Z,8Z,11Z,14Z,17Z)-2-lysophosphatidylethanolamine | cytosol | 3.1.1.4 | G_Thaps3a_4497 or G_Thaps3a_9458 or G_Thaps3a_21660 | -
Phospholipase A2 (22:6(4Z,7Z,10Z,13Z,16Z,19Z)/18:3(9Z,12Z,15Z)) (phosphatidylethanolamine) | H2O + Phosphatidylethanolamine(22:6(4Z,7Z,10Z,13Z,16Z,19Z)/18:3(9Z,12Z,15Z)) => H+ + (9Z,12Z,15Z)-octadecatrienoic acid + 1-22:6(4Z,7Z,10Z,13Z,16Z,19Z)-2-lysophosphatidylethanolamine | cytosol | 3.1.1.4 | G_Thaps3a_4497 or G_Thaps3a_9458 or G_Thaps3a_21660 | -
Phospholipase A2 (14:0/20:4(5Z,8Z,11Z,14Z)) (phosphatidylethanolamine) | H2O + Phosphatidylethanolamine(14:0/20:4(5Z,8Z,11Z,14Z)) => H+ + (5Z,8Z,11Z,14Z)-eicosatetraenoic acid + 1-14:0-2-lysophosphatidylethanolamine | cytosol | 3.1.1.4 | G_Thaps3a_4497 or G_Thaps3a_9458 or G_Thaps3a_21660 | -
Phospholipase A2 (16:0/20:4(5Z,8Z,11Z,14Z)) (phosphatidylethanolamine) | H2O + Phosphatidylethanolamine(16:0/20:4(5Z,8Z,11Z,14Z)) => H+ + (5Z,8Z,11Z,14Z)-eicosatetraenoic acid + 1-16:0-2-lysophosphatidylethanolamine | cytosol | 3.1.1.4 | G_Thaps3a_4497 or G_Thaps3a_9458 or G_Thaps3a_21660 | -
Phospholipase A2 (16:1(9Z)/20:4(5Z,8Z,11Z,14Z)) (phosphatidylethanolamine) | H2O + Phosphatidylethanolamine(16:1(9Z)/20:4(5Z,8Z,11Z,14Z)) => H+ + (5Z,8Z,11Z,14Z)-eicosatetraenoic acid + 1-16:1(9Z)-2-lysophosphatidylethanolamine | cytosol | 3.1.1.4 | G_Thaps3a_4497 or G_Thaps3a_9458 or G_Thaps3a_21660 | -
Phospholipase A2 (18:0/20:4(5Z,8Z,11Z,14Z)) (phosphatidylethanolamine) | H2O + Phosphatidylethanolamine(18:0/20:4(5Z,8Z,11Z,14Z)) => H+ + (5Z,8Z,11Z,14Z)-eicosatetraenoic acid + 1-18:0-2-lysophosphatidylethanolamine | cytosol | 3.1.1.4 | G_Thaps3a_4497 or G_Thaps3a_9458 or G_Thaps3a_21660 | -
Phospholipase A2 (18:2(9Z,12Z)/20:4(5Z,8Z,11Z,14Z)) (phosphatidylethanolamine) | H2O + Phosphatidylethanolamine(18:2(9Z,12Z)/20:4(5Z,8Z,11Z,14Z)) => H+ + (5Z,8Z,11Z,14Z)-eicosatetraenoic acid + 1-18:2(9Z,12Z)-2-lysophosphatidylethanolamine | cytosol | 3.1.1.4 | G_Thaps3a_4497 or G_Thaps3a_9458 or G_Thaps3a_21660 | -
Phospholipase A2 (18:1(9Z)/20:4(5Z,8Z,11Z,14Z)) (phosphatidylethanolamine) | H2O + Phosphatidylethanolamine(18:1(9Z)/20:4(5Z,8Z,11Z,14Z)) => H+ + (5Z,8Z,11Z,14Z)-eicosatetraenoic acid + 1-18:1(9Z)-2-lysophosphatidylethanolamine | cytosol | 3.1.1.4 | G_Thaps3a_4497 or G_Thaps3a_9458 or G_Thaps3a_21660 | -
Phospholipase A2 (20:5(5Z,8Z,11Z,14Z,17Z)/20:4(5Z,8Z,11Z,14Z)) (phosphatidylethanolamine) | H2O + Phosphatidylethanolamine(20:5(5Z,8Z,11Z,14Z,17Z)/20:4(5Z,8Z,11Z,14Z)) => H+ + (5Z,8Z,11Z,14Z)-eicosatetraenoic acid + 1-20:5(5Z,8Z,11Z,14Z,17Z)-2-lysophosphatidylethanolamine | cytosol | 3.1.1.4 | G_Thaps3a_4497 or G_Thaps3a_9458 or G_Thaps3a_21660 | -
Phospholipase A2 (22:6(4Z,7Z,10Z,13Z,16Z,19Z)/20:4(5Z,8Z,11Z,14Z)) (phosphatidylethanolamine) | H2O + Phosphatidylethanolamine(22:6(4Z,7Z,10Z,13Z,16Z,19Z)/20:4(5Z,8Z,11Z,14Z)) => H+ + (5Z,8Z,11Z,14Z)-eicosatetraenoic acid + 1-22:6(4Z,7Z,10Z,13Z,16Z,19Z)-2-lysophosphatidylethanolamine | cytosol | 3.1.1.4 | G_Thaps3a_4497 or G_Thaps3a_9458 or G_Thaps3a_21660 | -
long-chain acyl-CoA synthetase (16:4(6Z,9Z,12Z,15Z)) | ATP + CoA + (6Z,9Z,12Z,15Z)-hexadecatetraenoate (C16:4) => Diphosphate + AMP + (6Z,9Z,12Z,15Z)-hexadecatetraenoyl-CoA (C16:4) | cytosol | 6.2.1.3 | G_Thaps3a_20910 or G_Thaps3a_265153 or G_Thaps3a_13156 or G_Thaps3a_261042 or G_Thaps3a_1606 | -
Citrate lyase | Citrate => Acetate + Oxaloacetate | cytosol | 4.1.3.6 | G_Thaps3a_7408 | -
enoyl-[acyl-carrier-protein] reductase (NADH) (n-C4:0) | H+ + NADH + (2E)-butenoyl-[acyl-carrier protein] => NAD+ + Butyryl-[acyl-carrier protein] | plastid | 1.3.1.9 | G_Thaps3a_3262 | -
3-oxoacyl-[acyl-carrier-protein] synthase (n-C6:0) | H+ + Malonyl-[acyl-carrier protein] + Butyryl-[acyl-carrier protein] => CO2 + Acyl-carrier protein + 3-oxo-hexanoyl-[acyl carrier protein] | plastid | 2.3.1.179 | G_Thaps3a_5021 or G_Thaps3a_260710 | -
enoyl-[acyl-carrier-protein] reductase (NADH) (n-C12:0) | H+ + NADH + (2E)-dodecenoyl-[acyl-carrier protein] => NAD+ + Dodecanoyl-[acyl-carrier protein] | plastid | 1.3.1.9 | G_Thaps3a_3262 | -
3-oxoacyl-[acyl-carrier-protein] synthase (n-C14:0) | H+ + Malonyl-[acyl-carrier protein] + Dodecanoyl-[acyl-carrier protein] => CO2 + Acyl-carrier protein + 3-oxo-tetradecanoyl-[acyl carrier protein] | plastid | 2.3.1.179 | G_Thaps3a_5021 or G_Thaps3a_260710 | -
3-oxoacyl-[acyl-carrier-protein] reductase (n-C14 0) | H+ + NADPH + 3-oxo-tetradecanoyl-[acyl carrier protein] => NADP+ + (3R)-3-Hydroxytetradecanoyl-[acyl-carrier protein] | plastid | 1.1.1.100 | G_Thaps3a_31851 | -
enoyl-[acyl-carrier-protein] reductase (NADH) (n-C6:0) | H+ + NADH + (2E)-hexenoyl-[acyl-carrier protein] => NAD+ + Hexanoyl-[acyl-carrier protein] (C6:0) | plastid | 1.3.1.9 | G_Thaps3a_3262 | -
3-oxoacyl-[acyl-carrier-protein] synthase (n-C8:0) | H+ + Malonyl-[acyl-carrier protein] + Hexanoyl-[acyl-carrier protein] (C6:0) => CO2 + Acyl-carrier protein + 3-oxo-octanoyl-[acyl carrier protein] | plastid | 2.3.1.179 | G_Thaps3a_5021 or G_Thaps3a_260710 | -
enoyl-[acyl-carrier-protein] reductase (NADH) (n-C16:0) | H+ + NADH + (2E)-hexadecenoyl-[acyl-carrier protein] => NAD+ + Palmitoy-[acyl-carrier protein] (C16:0) | plastid | 1.3.1.9 | G_Thaps3a_3262 | -
3-oxoacyl-[acyl-carrier-protein] synthase (n-C18:0) | H+ + Malonyl-[acyl-carrier protein] + Palmitoy-[acyl-carrier protein] (C16:0) => CO2 + Acyl-carrier protein + 3-oxo-octadecanoyl-[acyl carrier protein] | plastid | 2.3.1.179 | G_Thaps3a_5021 or G_Thaps3a_260710 | -
3-oxoacyl-[acyl-carrier-protein] reductase (n-C18 0) | H+ + NADPH + 3-oxo-octadecanoyl-[acyl carrier protein] => NADP+ + 3-Hydroxyoctadecanoyl-[acyl carrier protein] | plastid | 1.1.1.100 | G_Thaps3a_31851 | -
3-hydroxyacyl-[acyl-carrier-protein] dehydratase (n-C18:0) | 3-Hydroxyoctadecanoyl-[acyl carrier protein] => H2O + (2E)-octadecenoyl-[acyl-carrier protein] | plastid | 4.2.1.59 | G_Thaps3a_34681 | -
enoyl-[acyl-carrier-protein] reductase (NADH) (n-C18:0) | H+ + NADH + (2E)-octadecenoyl-[acyl-carrier protein] => NAD+ + Octadecanoyl-[acyl-carrier protein] (C18:0) | plastid | 1.3.1.9 | G_Thaps3a_3262 | -
Octadecanoyl-(acyl-carrier protein) delta 9 desaturase | 2 H+ + Oxygen + 2 Ferredoxin (reduced) [2Fe-2S] + Octadecanoyl-[acyl-carrier protein] (C18:0) => 2 H2O + 2 Ferredoxin (oxidized) [2Fe-2S] + (9Z)-octadecenoyl-[acyl-carrier-protein] | plastid | 1.14.19.2 | G_Thaps3u_1192 | -
Hexadecanoyl-(acyl-carrier protein) delta 9 desaturase | 2 H+ + Palmitoy-[acyl-carrier protein] (C16:0) + Oxygen + 2 Ferredoxin (reduced) [2Fe-2S] => 2 H2O + (9Z)-hexadecenoyl-[acyl-carrier protein] + 2 Ferredoxin (oxidized) [2Fe-2S] | plastid | 1.14.19.2 | G_Thaps3u_1192 | -
3-oxoacyl-[acyl-carrier-protein] synthase ((11Z)-n-C18:1) | H+ + Malonyl-[acyl-carrier protein] + (9Z)-hexadecenoyl-[acyl-carrier protein] => CO2 + 3-oxo-cis-octadec-9-enoyl-[acyl-carrier-protein] + Acyl-carrier protein | plastid | 2.3.1.179 | G_Thaps3a_5021 or G_Thaps3a_260710 | -
3-oxoacyl-[acyl-carrier-protein] reductase (n-C18 1) | H+ + NADPH + 3-oxo-cis-octadec-9-enoyl-[acyl-carrier-protein] => NADP+ + (R)-3-hydroxy-cis-octadec-9-enoyl-[acyl-carrier-protein] | plastid | 1.1.1.100 | G_Thaps3a_31851 | -
3-hydroxyacyl-[acyl-carrier-protein] dehydratase ((11Z)-n-C18:1) | (R)-3-hydroxy-cis-octadec-9-enoyl-[acyl-carrier-protein] => H2O + trans-3-cis-11-Vacceoyl-[acyl-carrier-protein] | plastid | 4.2.1.59 | G_Thaps3a_34681 | -
enoyl-[acyl-carrier-protein] reductase (NADH) ((11Z)-n-C18:1) | H+ + NADH + trans-3-cis-11-Vacceoyl-[acyl-carrier-protein] => NAD+ + (9Z)-octadecenoyl-[acyl-carrier-protein] | plastid | 1.3.1.9 | G_Thaps3a_3262 | -
enoyl-[acyl-carrier-protein] reductase (NADH) (n-C10:0) | H+ + NADH + (2E)-decenoyl-[acyl-carrier protein] => NAD+ + Decanoyl-[acyl-carrier protein] | plastid | 1.3.1.9 | G_Thaps3a_3262 | -
3-oxoacyl-[acyl-carrier-protein] synthase (n-C12:0) | H+ + Malonyl-[acyl-carrier protein] + Decanoyl-[acyl-carrier protein] => CO2 + Acyl-carrier protein + 3-oxo-dodecanoyl-[acyl carrier protein] | plastid | 2.3.1.179 | G_Thaps3a_5021 or G_Thaps3a_260710 | -
enoyl-[acyl-carrier-protein] reductase (NADH) (n-C14:0) | H+ + NADH + (2E)-tetradecenoyl-[acyl-carrier protein] => NAD+ + Myristoyl-[acyl-carrier protein] (C14:0) | plastid | 1.3.1.9 | G_Thaps3a_3262 | -
3-oxoacyl-[acyl-carrier-protein] synthase (n-C16:0) | H+ + Malonyl-[acyl-carrier protein] + Myristoyl-[acyl-carrier protein] (C14:0) => CO2 + Acyl-carrier protein + 3-oxo-hexadecanoyl-[acyl carrier protein] | plastid | 2.3.1.179 | G_Thaps3a_5021 or G_Thaps3a_260710 | -
enoyl-[acyl-carrier-protein] reductase (NADH) (n-C8:0) | H+ + NADH + (2E)-octenoyl-[acyl-carrier protein] => NAD+ + Octanoyl-[acyl-carrier protein] (C8:0) | plastid | 1.3.1.9 | G_Thaps3a_3262 | -
3-oxoacyl-[acyl-carrier-protein] synthase (n-C10:0) | H+ + Malonyl-[acyl-carrier protein] + Octanoyl-[acyl-carrier protein] (C8:0) => CO2 + Acyl-carrier protein + 3-oxo-decanoyl-[acyl carrier protein] | plastid | 2.3.1.179 | G_Thaps3a_5021 or G_Thaps3a_260710 | -
Proteolysis of btnccp | H2O + Holo-[carboxylase] => Apo-[carboxylase] (no lys residue) + Biocytin | plastid | - | - | -
accp formation | L-Lysine + Apo-[carboxylase] (no lys residue) => H+ + H2O + apo-carboxylase | plastid | - | - | -
Biotinidase | H2O + Biocytin => L-Lysine + Biotin | plastid | 3.5.1.12 | - | -
Phospholipase A2 (14:0/18:4(6Z,9Z,12Z,15Z)) (phosphatidylethanolamine) | H2O + Phosphatidylethanolamine(14:0/18:4(6Z,9Z,12Z,15Z)) => H+ + (6Z,9Z,12Z,15Z)-octadecatetraenoate + 1-14:0-2-lysophosphatidylethanolamine | cytosol | 3.1.1.4 | G_Thaps3a_4497 or G_Thaps3a_9458 or G_Thaps3a_21660 | -
Phospholipase A2 (16:0/18:4(6Z,9Z,12Z,15Z)) (phosphatidylethanolamine) | H2O + Phosphatidylethanolamine(16:0/18:4(6Z,9Z,12Z,15Z)) => H+ + (6Z,9Z,12Z,15Z)-octadecatetraenoate + 1-16:0-2-lysophosphatidylethanolamine | cytosol | 3.1.1.4 | G_Thaps3a_4497 or G_Thaps3a_9458 or G_Thaps3a_21660 | -
Phospholipase A2 (16:1(9Z)/18:4(6Z,9Z,12Z,15Z)) (phosphatidylethanolamine) | H2O + Phosphatidylethanolamine(16:1(9Z)/18:4(6Z,9Z,12Z,15Z)) => H+ + (6Z,9Z,12Z,15Z)-octadecatetraenoate + 1-16:1(9Z)-2-lysophosphatidylethanolamine | cytosol | 3.1.1.4 | G_Thaps3a_4497 or G_Thaps3a_9458 or G_Thaps3a_21660 | -
Phospholipase A2 (18:0/18:4(6Z,9Z,12Z,15Z)) (phosphatidylethanolamine) | H2O + Phosphatidylethanolamine(18:0/18:4(6Z,9Z,12Z,15Z)) => H+ + (6Z,9Z,12Z,15Z)-octadecatetraenoate + 1-18:0-2-lysophosphatidylethanolamine | cytosol | 3.1.1.4 | G_Thaps3a_4497 or G_Thaps3a_9458 or G_Thaps3a_21660 | -
Phospholipase A2 (18:2(9Z,12Z)/18:4(6Z,9Z,12Z,15Z)) (phosphatidylethanolamine) | H2O + Phosphatidylethanolamine(18:2(9Z,12Z)/18:4(6Z,9Z,12Z,15Z)) => H+ + (6Z,9Z,12Z,15Z)-octadecatetraenoate + 1-18:2(9Z,12Z)-2-lysophosphatidylethanolamine | cytosol | 3.1.1.4 | G_Thaps3a_4497 or G_Thaps3a_9458 or G_Thaps3a_21660 | -
Phospholipase A2 (18:1(9Z)/18:4(6Z,9Z,12Z,15Z)) (phosphatidylethanolamine) | H2O + Phosphatidylethanolamine(18:1(9Z)/18:4(6Z,9Z,12Z,15Z)) => H+ + (6Z,9Z,12Z,15Z)-octadecatetraenoate + 1-18:1(9Z)-2-lysophosphatidylethanolamine | cytosol | 3.1.1.4 | G_Thaps3a_4497 or G_Thaps3a_9458 or G_Thaps3a_21660 | -
Phospholipase A2 (20:5(5Z,8Z,11Z,14Z,17Z)/18:4(6Z,9Z,12Z,15Z)) (phosphatidylethanolamine) | H2O + Phosphatidylethanolamine(20:5(5Z,8Z,11Z,14Z,17Z)/18:4(6Z,9Z,12Z,15Z)) => H+ + (6Z,9Z,12Z,15Z)-octadecatetraenoate + 1-20:5(5Z,8Z,11Z,14Z,17Z)-2-lysophosphatidylethanolamine | cytosol | 3.1.1.4 | G_Thaps3a_4497 or G_Thaps3a_9458 or G_Thaps3a_21660 | -
Phospholipase A2 (22:6(4Z,7Z,10Z,13Z,16Z,19Z)/18:4(6Z,9Z,12Z,15Z)) (phosphatidylethanolamine) | H2O + Phosphatidylethanolamine(22:6(4Z,7Z,10Z,13Z,16Z,19Z)/18:4(6Z,9Z,12Z,15Z)) => H+ + (6Z,9Z,12Z,15Z)-octadecatetraenoate + 1-22:6(4Z,7Z,10Z,13Z,16Z,19Z)-2-lysophosphatidylethanolamine | cytosol | 3.1.1.4 | G_Thaps3a_4497 or G_Thaps3a_9458 or G_Thaps3a_21660 | -
Phospholipase D (14:0/18:4(6Z,9Z,12Z,15Z)) (phosphatidylcholine) | H2O + Phosphatidylcholine(14:0/18:4(6Z,9Z,12Z,15Z)) => H+ + Choline + 1-tetradecanoyl-2-(6Z,9Z,12Z,15Z-octadecatetraenoyl)-glycero-3-phosphate | cytosol | 3.1.4.4 | G_Thaps3a_3597 or G_Thaps3a_7024 | -
Phospholipase D (16:0/18:4(6Z,9Z,12Z,15Z)) (phosphatidylcholine) | H2O + Phosphatidylcholine(16:0/18:4(6Z,9Z,12Z,15Z)) => H+ + Choline + 1-hexadecanoyl-2-(6Z,9Z,12Z,15Z-octadecatetraenoyl)-glycero-3-phosphate | cytosol | 3.1.4.4 | G_Thaps3a_3597 or G_Thaps3a_7024 | -
Phospholipase D (16:1(9Z)/18:4(6Z,9Z,12Z,15Z)) (phosphatidylcholine) | H2O + Phosphatidylcholine(16:1(9Z)/18:4(6Z,9Z,12Z,15Z)) => H+ + Choline + 1-(9Z-hexadecenoyl)-2-(6Z,9Z,12Z,15Z-octadecatetraenoyl)-glycero-3-phosphate | cytosol | 3.1.4.4 | G_Thaps3a_3597 or G_Thaps3a_7024 | -
Phospholipase D (18:0/18:4(6Z,9Z,12Z,15Z)) (phosphatidylcholine) | H2O + Phosphatidylcholine(18:0/18:4(6Z,9Z,12Z,15Z)) => H+ + Choline + 1-octadecanoyl-2-(6Z,9Z,12Z,15Z-octadecatetraenoyl)-glycero-3-phosphate | cytosol | 3.1.4.4 | G_Thaps3a_3597 or G_Thaps3a_7024 | -
Phospholipase D (18:2(9Z,12Z)/18:4(6Z,9Z,12Z,15Z)) (phosphatidylcholine) | H2O + Phosphatidylcholine(18:2(9Z,12Z)/18:4(6Z,9Z,12Z,15Z)) => H+ + Choline + 1-(9Z,12Z-octadecadienoyl)-2-(6Z,9Z,12Z,15Z-octadecatetraenoyl)-glycero-3-phosphate | cytosol | 3.1.4.4 | G_Thaps3a_3597 or G_Thaps3a_7024 | -
Phospholipase D (18:1(9Z)/18:4(6Z,9Z,12Z,15Z)) (phosphatidylcholine) | H2O + Phosphatidylcholine(18:1(9Z)/18:4(6Z,9Z,12Z,15Z)) => H+ + Choline + 1-(9Z-octadecenoyl)-2-(6Z,9Z,12Z,15Z-octadecatetraenoyl)-glycero-3-phosphate | cytosol | 3.1.4.4 | G_Thaps3a_3597 or G_Thaps3a_7024 | -
Phospholipase D (20:5(5Z,8Z,11Z,14Z,17Z)/18:4(6Z,9Z,12Z,15Z)) (phosphatidylcholine) | H2O + Phosphatidylcholine(20:5(5Z,8Z,11Z,14Z,17Z)/18:4(6Z,9Z,12Z,15Z)) => H+ + Choline + 1-5,8,11,14,17-eicosapentaenoyl-2-(6Z,9Z,12Z,15Z-octadecatetraenoyl)-glycero-3-phosphate | cytosol | 3.1.4.4 | G_Thaps3a_3597 or G_Thaps3a_7024 | -
Phospholipase A2 (20:5(5Z,8Z,11Z,14Z,17Z)/18:4(6Z,9Z,12Z,15Z)) (PA) | H2O + 1-5,8,11,14,17-eicosapentaenoyl-2-(6Z,9Z,12Z,15Z-octadecatetraenoyl)-glycero-3-phosphate => H+ + 1-(5Z,8Z,11Z,14Z,17Z)-Eicosapentaenoyl-sn-glycerol-3-phosphate + (6Z,9Z,12Z,15Z)-octadecatetraenoate | cytosol | 3.1.1.4 | G_Thaps3a_4497 or G_Thaps3a_9458 or G_Thaps3a_21660 | -
Phospholipase D (22:6(4Z,7Z,10Z,13Z,16Z,19Z)/18:4(6Z,9Z,12Z,15Z)) (phosphatidylcholine) | H2O + Phosphatidylcholine(22:6(4Z,7Z,10Z,13Z,16Z,19Z)/18:4(6Z,9Z,12Z,15Z)) => H+ + Choline + 1-4,7,10,13,16,19-docosahexaenoyl-2-(6Z,9Z,12Z,15Z-octadecatetraenoyl)-glycero-3-phosphate | cytosol | 3.1.4.4 | G_Thaps3a_3597 or G_Thaps3a_7024 | -
Phospholipase D (14:0/18:4(6Z,9Z,12Z,15Z)) (phosphatidylethanolamine) | H2O + Phosphatidylethanolamine(14:0/18:4(6Z,9Z,12Z,15Z)) => H+ + Ethanolamine + 1-tetradecanoyl-2-(6Z,9Z,12Z,15Z-octadecatetraenoyl)-glycero-3-phosphate | cytosol | 3.1.4.4 | G_Thaps3a_3597 or G_Thaps3a_7024 | -
Phospholipase D (16:0/18:4(6Z,9Z,12Z,15Z)) (phosphatidylethanolamine) | H2O + Phosphatidylethanolamine(16:0/18:4(6Z,9Z,12Z,15Z)) => H+ + Ethanolamine + 1-hexadecanoyl-2-(6Z,9Z,12Z,15Z-octadecatetraenoyl)-glycero-3-phosphate | cytosol | 3.1.4.4 | G_Thaps3a_3597 or G_Thaps3a_7024 | -
Phospholipase D (16:1(9Z)/18:4(6Z,9Z,12Z,15Z)) (phosphatidylethanolamine) | H2O + Phosphatidylethanolamine(16:1(9Z)/18:4(6Z,9Z,12Z,15Z)) => H+ + Ethanolamine + 1-(9Z-hexadecenoyl)-2-(6Z,9Z,12Z,15Z-octadecatetraenoyl)-glycero-3-phosphate | cytosol | 3.1.4.4 | G_Thaps3a_3597 or G_Thaps3a_7024 | -
Phospholipase D (18:0/18:4(6Z,9Z,12Z,15Z)) (phosphatidylethanolamine) | H2O + Phosphatidylethanolamine(18:0/18:4(6Z,9Z,12Z,15Z)) => H+ + Ethanolamine + 1-octadecanoyl-2-(6Z,9Z,12Z,15Z-octadecatetraenoyl)-glycero-3-phosphate | cytosol | 3.1.4.4 | G_Thaps3a_3597 or G_Thaps3a_7024 | -
Phospholipase D (18:2(9Z,12Z)/18:4(6Z,9Z,12Z,15Z)) (phosphatidylethanolamine) | H2O + Phosphatidylethanolamine(18:2(9Z,12Z)/18:4(6Z,9Z,12Z,15Z)) => H+ + Ethanolamine + 1-(9Z,12Z-octadecadienoyl)-2-(6Z,9Z,12Z,15Z-octadecatetraenoyl)-glycero-3-phosphate | cytosol | 3.1.4.4 | G_Thaps3a_3597 or G_Thaps3a_7024 | -
Phospholipase D (18:1(9Z)/18:4(6Z,9Z,12Z,15Z)) (phosphatidylethanolamine) | H2O + Phosphatidylethanolamine(18:1(9Z)/18:4(6Z,9Z,12Z,15Z)) => H+ + Ethanolamine + 1-(9Z-octadecenoyl)-2-(6Z,9Z,12Z,15Z-octadecatetraenoyl)-glycero-3-phosphate | cytosol | 3.1.4.4 | G_Thaps3a_3597 or G_Thaps3a_7024 | -
Phospholipase D (20:5(5Z,8Z,11Z,14Z,17Z)/18:4(6Z,9Z,12Z,15Z)) (phosphatidylethanolamine) | H2O + Phosphatidylethanolamine(20:5(5Z,8Z,11Z,14Z,17Z)/18:4(6Z,9Z,12Z,15Z)) => H+ + Ethanolamine + 1-5,8,11,14,17-eicosapentaenoyl-2-(6Z,9Z,12Z,15Z-octadecatetraenoyl)-glycero-3-phosphate | cytosol | 3.1.4.4 | G_Thaps3a_3597 or G_Thaps3a_7024 | -
Phospholipase D (22:6(4Z,7Z,10Z,13Z,16Z,19Z)/18:4(6Z,9Z,12Z,15Z)) (phosphatidylethanolamine) | H2O + Phosphatidylethanolamine(22:6(4Z,7Z,10Z,13Z,16Z,19Z)/18:4(6Z,9Z,12Z,15Z)) => H+ + Ethanolamine + 1-4,7,10,13,16,19-docosahexaenoyl-2-(6Z,9Z,12Z,15Z-octadecatetraenoyl)-glycero-3-phosphate | cytosol | 3.1.4.4 | G_Thaps3a_3597 or G_Thaps3a_7024 | -
Phospholipase A2 (14:0/22:0) (phosphatidylcholine) | H2O + Phosphatidylcholine(14:0/22:0) => H+ + Docosanoate (C22:0) + 1-14:0-2-lysophosphatidylcholine | cytosol | 3.1.1.4 | G_Thaps3a_4497 or G_Thaps3a_9458 or G_Thaps3a_21660 | -
very long-chain acyl-CoA synthetase (22:0) | ATP + CoA + Docosanoate (C22:0) => Diphosphate + AMP + Docosanoyl-CoA | cytosol | 6.2.1.3 | G_Thaps3a_263105 | -
Phospholipase A2 (16:0/22:0) (phosphatidylcholine) | H2O + Phosphatidylcholine(16:0/22:0) => H+ + Docosanoate (C22:0) + 1-16:0-2-lysophosphatidylcholine | cytosol | 3.1.1.4 | G_Thaps3a_4497 or G_Thaps3a_9458 or G_Thaps3a_21660 | -
Phospholipase A2 (16:1(9Z)/22:0) (phosphatidylcholine) | H2O + Phosphatidylcholine(16:1(9Z)/22:0) => H+ + Docosanoate (C22:0) + 1-16:1(9Z)-2-lysophosphatidylcholine | cytosol | 3.1.1.4 | G_Thaps3a_4497 or G_Thaps3a_9458 or G_Thaps3a_21660 | -
Phospholipase A2 (18:0/22:0) (phosphatidylcholine) | H2O + Phosphatidylcholine(18:0/22:0) => H+ + Docosanoate (C22:0) + 1-18:0-2-lysophosphatidylcholine | cytosol | 3.1.1.4 | G_Thaps3a_4497 or G_Thaps3a_9458 or G_Thaps3a_21660 | -
Phospholipase A2 (18:2(9Z,12Z)/22:0) (phosphatidylcholine) | H2O + Phosphatidylcholine(18:2(9Z,12Z)/22:0) => H+ + Docosanoate (C22:0) + 1-18:2(9Z,12Z)-2-lysophosphatidylcholine | cytosol | 3.1.1.4 | G_Thaps3a_4497 or G_Thaps3a_9458 or G_Thaps3a_21660 | -
Phospholipase A2 (18:1(9Z)/22:0) (phosphatidylcholine) | H2O + Phosphatidylcholine(18:1(9Z)/22:0) => H+ + Docosanoate (C22:0) + 1-18:1(9Z)-2-lysophosphatidylcholine | cytosol | 3.1.1.4 | G_Thaps3a_4497 or G_Thaps3a_9458 or G_Thaps3a_21660 | -
Phospholipase A2 (20:5(5Z,8Z,11Z,14Z,17Z)/22:0) (phosphatidylcholine) | H2O + Phosphatidylcholine(20:5(5Z,8Z,11Z,14Z,17Z)/22:0) => H+ + Docosanoate (C22:0) + 1-20:5(5Z,8Z,11Z,14Z,17Z)-2-lysophosphatidylcholine | cytosol | 3.1.1.4 | G_Thaps3a_4497 or G_Thaps3a_9458 or G_Thaps3a_21660 | -
Phospholipase A2 (22:6(4Z,7Z,10Z,13Z,16Z,19Z)/22:0) (phosphatidylcholine) | H2O + Phosphatidylcholine(22:6(4Z,7Z,10Z,13Z,16Z,19Z)/22:0) => H+ + Docosanoate (C22:0) + 1-22:6(4Z,7Z,10Z,13Z,16Z,19Z)-2-lysophosphatidylcholine | cytosol | 3.1.1.4 | G_Thaps3a_4497 or G_Thaps3a_9458 or G_Thaps3a_21660 | -
Phospholipase A2 (14:0/22:0) (phosphatidylethanolamine) | H2O + Phosphatidylethanolamine(14:0/22:0) => H+ + Docosanoate (C22:0) + 1-14:0-2-lysophosphatidylethanolamine | cytosol | 3.1.1.4 | G_Thaps3a_4497 or G_Thaps3a_9458 or G_Thaps3a_21660 | -
Phospholipase A2 (16:0/22:0) (phosphatidylethanolamine) | H2O + Phosphatidylethanolamine(16:0/22:0) => H+ + Docosanoate (C22:0) + 1-16:0-2-lysophosphatidylethanolamine | cytosol | 3.1.1.4 | G_Thaps3a_4497 or G_Thaps3a_9458 or G_Thaps3a_21660 | -
Phospholipase A2 (16:1(9Z)/22:0) (phosphatidylethanolamine) | H2O + Phosphatidylethanolamine(16:1(9Z)/22:0) => H+ + Docosanoate (C22:0) + 1-16:1(9Z)-2-lysophosphatidylethanolamine | cytosol | 3.1.1.4 | G_Thaps3a_4497 or G_Thaps3a_9458 or G_Thaps3a_21660 | -
Phospholipase A2 (18:0/22:0) (phosphatidylethanolamine) | H2O + Phosphatidylethanolamine(18:0/22:0) => H+ + Docosanoate (C22:0) + 1-18:0-2-lysophosphatidylethanolamine | cytosol | 3.1.1.4 | G_Thaps3a_4497 or G_Thaps3a_9458 or G_Thaps3a_21660 | -
Phospholipase A2 (18:2(9Z,12Z)/22:0) (phosphatidylethanolamine) | H2O + Phosphatidylethanolamine(18:2(9Z,12Z)/22:0) => H+ + Docosanoate (C22:0) + 1-18:2(9Z,12Z)-2-lysophosphatidylethanolamine | cytosol | 3.1.1.4 | G_Thaps3a_4497 or G_Thaps3a_9458 or G_Thaps3a_21660 | -
Phospholipase A2 (18:1(9Z)/22:0) (phosphatidylethanolamine) | H2O + Phosphatidylethanolamine(18:1(9Z)/22:0) => H+ + Docosanoate (C22:0) + 1-18:1(9Z)-2-lysophosphatidylethanolamine | cytosol | 3.1.1.4 | G_Thaps3a_4497 or G_Thaps3a_9458 or G_Thaps3a_21660 | -
Phospholipase A2 (20:5(5Z,8Z,11Z,14Z,17Z)/22:0) (phosphatidylethanolamine) | H2O + Phosphatidylethanolamine(20:5(5Z,8Z,11Z,14Z,17Z)/22:0) => H+ + Docosanoate (C22:0) + 1-20:5(5Z,8Z,11Z,14Z,17Z)-2-lysophosphatidylethanolamine | cytosol | 3.1.1.4 | G_Thaps3a_4497 or G_Thaps3a_9458 or G_Thaps3a_21660 | -
Phospholipase A2 (22:6(4Z,7Z,10Z,13Z,16Z,19Z)/22:0) (phosphatidylethanolamine) | H2O + Phosphatidylethanolamine(22:6(4Z,7Z,10Z,13Z,16Z,19Z)/22:0) => H+ + Docosanoate (C22:0) + 1-22:6(4Z,7Z,10Z,13Z,16Z,19Z)-2-lysophosphatidylethanolamine | cytosol | 3.1.1.4 | G_Thaps3a_4497 or G_Thaps3a_9458 or G_Thaps3a_21660 | -
Phospholipase D (14:0/22:0) (phosphatidylcholine) | H2O + Phosphatidylcholine(14:0/22:0) => H+ + Choline + 1-tetradecanoyl-2-docosanoyl-glycero-3-phosphate | cytosol | 3.1.4.4 | G_Thaps3a_3597 or G_Thaps3a_7024 | -
Phospholipase D (16:0/22:0) (phosphatidylcholine) | H2O + Phosphatidylcholine(16:0/22:0) => H+ + Choline + 1-hexadecanoyl-2-docosanoyl-glycero-3-phosphate | cytosol | 3.1.4.4 | G_Thaps3a_3597 or G_Thaps3a_7024 | -
Phospholipase D (16:1(9Z)/22:0) (phosphatidylcholine) | H2O + Phosphatidylcholine(16:1(9Z)/22:0) => H+ + Choline + 1-9-hexadecenoyl-2-docosanoyl-glycero-3-phosphate | cytosol | 3.1.4.4 | G_Thaps3a_3597 or G_Thaps3a_7024 | -
Phospholipase D (18:0/22:0) (phosphatidylcholine) | H2O + Phosphatidylcholine(18:0/22:0) => H+ + Choline + 1-octadecanoyl-2-docosanoyl-glycero-3-phosphate | cytosol | 3.1.4.4 | G_Thaps3a_3597 or G_Thaps3a_7024 | -
Phospholipase D (18:2(9Z,12Z)/22:0) (phosphatidylcholine) | H2O + Phosphatidylcholine(18:2(9Z,12Z)/22:0) => H+ + Choline + 1-(9Z,12Z-octadecadienoyl)-2-docosanoyl-glycero-3-phosphate | cytosol | 3.1.4.4 | G_Thaps3a_3597 or G_Thaps3a_7024 | -
Phospholipase D (18:1(9Z)/22:0) (phosphatidylcholine) | H2O + Phosphatidylcholine(18:1(9Z)/22:0) => H+ + Choline + 1-9-octadecenoyl-2-docosanoyl-glycero-3-phosphate | cytosol | 3.1.4.4 | G_Thaps3a_3597 or G_Thaps3a_7024 | -
Phospholipase D (20:5(5Z,8Z,11Z,14Z,17Z)/22:0) (phosphatidylcholine) | H2O + Phosphatidylcholine(20:5(5Z,8Z,11Z,14Z,17Z)/22:0) => H+ + Choline + 1-5,8,11,14,17-eicosapentaenoyl-2-docosanoyl-glycero-3-phosphate | cytosol | 3.1.4.4 | G_Thaps3a_3597 or G_Thaps3a_7024 | -
Phospholipase D (22:6(4Z,7Z,10Z,13Z,16Z,19Z)/22:0) (phosphatidylcholine) | H2O + Phosphatidylcholine(22:6(4Z,7Z,10Z,13Z,16Z,19Z)/22:0) => H+ + Choline + 1-4,7,10,13,16,19-docosahexaenoyl-2-docosanoyl-glycero-3-phosphate | cytosol | 3.1.4.4 | G_Thaps3a_3597 or G_Thaps3a_7024 | -
Phospholipase D (14:0/22:0) (phosphatidylethanolamine) | H2O + Phosphatidylethanolamine(14:0/22:0) => H+ + Ethanolamine + 1-tetradecanoyl-2-docosanoyl-glycero-3-phosphate | cytosol | 3.1.4.4 | G_Thaps3a_3597 or G_Thaps3a_7024 | -
Phospholipase D (16:0/22:0) (phosphatidylethanolamine) | H2O + Phosphatidylethanolamine(16:0/22:0) => H+ + Ethanolamine + 1-hexadecanoyl-2-docosanoyl-glycero-3-phosphate | cytosol | 3.1.4.4 | G_Thaps3a_3597 or G_Thaps3a_7024 | -
Phospholipase D (16:1(9Z)/22:0) (phosphatidylethanolamine) | H2O + Phosphatidylethanolamine(16:1(9Z)/22:0) => H+ + Ethanolamine + 1-9-hexadecenoyl-2-docosanoyl-glycero-3-phosphate | cytosol | 3.1.4.4 | G_Thaps3a_3597 or G_Thaps3a_7024 | -
Phospholipase D (18:0/22:0) (phosphatidylethanolamine) | H2O + Phosphatidylethanolamine(18:0/22:0) => H+ + Ethanolamine + 1-octadecanoyl-2-docosanoyl-glycero-3-phosphate | cytosol | 3.1.4.4 | G_Thaps3a_3597 or G_Thaps3a_7024 | -
Phospholipase D (18:2(9Z,12Z)/22:0) (phosphatidylethanolamine) | H2O + Phosphatidylethanolamine(18:2(9Z,12Z)/22:0) => H+ + Ethanolamine + 1-(9Z,12Z-octadecadienoyl)-2-docosanoyl-glycero-3-phosphate | cytosol | 3.1.4.4 | G_Thaps3a_3597 or G_Thaps3a_7024 | -
Phospholipase D (18:1(9Z)/22:0) (phosphatidylethanolamine) | H2O + Phosphatidylethanolamine(18:1(9Z)/22:0) => H+ + Ethanolamine + 1-9-octadecenoyl-2-docosanoyl-glycero-3-phosphate | cytosol | 3.1.4.4 | G_Thaps3a_3597 or G_Thaps3a_7024 | -
Phospholipase D (20:5(5Z,8Z,11Z,14Z,17Z)/22:0) (phosphatidylethanolamine) | H2O + Phosphatidylethanolamine(20:5(5Z,8Z,11Z,14Z,17Z)/22:0) => H+ + Ethanolamine + 1-5,8,11,14,17-eicosapentaenoyl-2-docosanoyl-glycero-3-phosphate | cytosol | 3.1.4.4 | G_Thaps3a_3597 or G_Thaps3a_7024 | -
Phospholipase D (22:6(4Z,7Z,10Z,13Z,16Z,19Z)/22:0) (phosphatidylethanolamine) | H2O + Phosphatidylethanolamine(22:6(4Z,7Z,10Z,13Z,16Z,19Z)/22:0) => H+ + Ethanolamine + 1-4,7,10,13,16,19-docosahexaenoyl-2-docosanoyl-glycero-3-phosphate | cytosol | 3.1.4.4 | G_Thaps3a_3597 or G_Thaps3a_7024 | -
Phospholipase D (16:2(9Z,12Z)/16:2(9Z,12Z) (phosphatidylcholine) | H2O + Phosphatidylcholine(16:2(9Z,12Z)/16:2(9Z,12Z)) => H+ + Choline + 1-(9Z,12Z-hexadecadienoyl)-2-(9Z,12Z-hexadecadienoyl)-glycero-3-phosphate | cytosol | 3.1.4.4 | G_Thaps3a_3597 or G_Thaps3a_7024 | -
Phospholipase D (16:2(9Z,12Z)/16:2(9Z,12Z) (phosphatidylethanolamine) | H2O + Phosphatidylethanolamine(16:2(9Z,12Z)/16:2(9Z,12Z)) => H+ + Ethanolamine + 1-(9Z,12Z-hexadecadienoyl)-2-(9Z,12Z-hexadecadienoyl)-glycero-3-phosphate | cytosol | 3.1.4.4 | G_Thaps3a_3597 or G_Thaps3a_7024 | -
Phospholipase A2 (16:2(9Z,12Z)/16:2(9Z,12Z) (phosphatidylcholine) | H2O + Phosphatidylcholine(16:2(9Z,12Z)/16:2(9Z,12Z)) => H+ + (9Z,12Z)-hexadecadienoate + 1-16:2(9Z,12Z)-2-lysophosphatidylcholine | cytosol | 3.1.1.4 | G_Thaps3a_4497 or G_Thaps3a_9458 or G_Thaps3a_21660 | -
long-chain acyl-CoA synthetase (16:2(9Z,12Z)) | ATP + CoA + (9Z,12Z)-hexadecadienoate => Diphosphate + AMP + (9Z,12Z)-hexadecadienyl-CoA | cytosol | 6.2.1.3 | G_Thaps3a_263105 | -